One subsystem of Gut microbiome atlas model msp_0098, a genome-scale metabolic model of Parabacteroides gordonii (metagenomic species pangenome msp_0098): 4 reactions.
The model file names no subsystems; reactions are grouped by the subsystem or pathway that their identifiers have in BiGG, VMH, KEGG or MetaCyc, so a group may be only a fragment of its pathway.

1. L-Gulono-1,4-lactone lactonohydrolase, EC 3.1.1.17, 3.1.1.25
   H2O + L-Gulonolactone -> H+ + Gulonate  (cytosol)

2. L-Dehydroascorbate lactonohydrolase, EC 3.1.1.17
   H2O + Dehydroascorbate -> H+ + 2,3-Dioxo-L-gulonate  (cytosol)

3. rxn07489, EC 3.1.3.-
   H2O + L-Galactose 1-phosphate -> Phosphate + H+ + L-Galactose  (cytosol)

4. rxn07490, EC 1.1.1.122
   NAD + L-Galactose <-> NADH + H+ + L-Galactono-1,4-lactone  (cytosol)

Subsystem: Ascorbate and aldarate metabolism